1334_or_mb1_mdr_rdr_dp_mb2_lib_bz_fix (JorgeAEP/JorgeEspejel_MasterThesis): ATP-driven transport
Organism: an organism or community that the file does not name
12 reactions and 13 genes.
The model file names no subsystems; reactions are grouped by the subsystem or pathway that their identifiers have in BiGG, VMH, KEGG or MetaCyc, so a group may be only a fragment of its pathway.

1. L-arginine transport via ABC system, EC 3.6.3.21
   L-Arginine [extracellular space] + ATP [cytosol] + H2O [cytosol] → ADP [cytosol] + L-Arginine [cytosol] + H+ [cytosol] + Phosphate [cytosol]
   Genes: BIPGIN_01830 or BIPGIN_01831 or BIPGIN_03026 or (BIPGIN_02683 and BIPGIN_02684) or (BIPGIN_01830 and BIPGIN_02683 and BIPGIN_03908)

2. L-asparagine transport via ABC system
   L-Asparagine [extracellular space] + ATP [cytosol] + H2O [cytosol] → ADP [cytosol] + L-Asparagine [cytosol] + H+ [cytosol] + Phosphate [cytosol]
   Genes: BIPGIN_01830 or BIPGIN_01831 or BIPGIN_03026

3. Glycine transport via ABC system
   ATP [cytosol] + Glycine [extracellular space] + H2O [cytosol] → ADP [cytosol] + Glycine [cytosol] + H+ [cytosol] + Phosphate [cytosol]
   Genes: BIPGIN_01830 or BIPGIN_01831 or BIPGIN_03026

4. L-lysine transport via ABC system, EC 3.6.3.21
   ATP [cytosol] + H2O [cytosol] + L-Lysine [extracellular space] → ADP [cytosol] + H+ [cytosol] + L-Lysine [cytosol] + Phosphate [cytosol]
   Genes: BIPGIN_01830 or BIPGIN_01831 or BIPGIN_03026

5. NAabc
   ATP [cytosol] + H2O [cytosol] + Sodium [extracellular space] → ADP [cytosol] + H+ [cytosol] + Sodium [cytosol] + Phosphate [cytosol]
   Genes: BIPGIN_02321 or BIPGIN_03248

6. NO3abc
   ATP [cytosol] + H2O [cytosol] + Nitrate [extracellular space] → ADP [cytosol] + H+ [cytosol] + Nitrate [cytosol] + Phosphate [cytosol]
   Genes: BIPGIN_01512 or (BIPGIN_01510 and BIPGIN_01513)

7. PHEabc
   ATP [cytosol] + H2O [cytosol] + L-Phenylalanine [extracellular space] → ADP [cytosol] + H+ [cytosol] + L-Phenylalanine [cytosol] + Phosphate [cytosol]
   Genes: BIPGIN_01830 or BIPGIN_01831 or BIPGIN_03026

8. Raffinose transport via ABC system (import)
   ATP [cytosol] + H2O [cytosol] + Raffinose [extracellular space] → ADP [cytosol] + H+ [cytosol] + Phosphate [cytosol] + Raffinose [cytosol]
   Genes: BIPGIN_00786 and BIPGIN_00787

9. L-serine transport via ABC system
   ATP [cytosol] + H2O [cytosol] + L-Serine [extracellular space] → ADP [cytosol] + H+ [cytosol] + Phosphate [cytosol] + L-Serine [cytosol]
   Genes: BIPGIN_01830 or BIPGIN_01831 or BIPGIN_03026

10. L-threonine transport via ABC system
   ATP [cytosol] + H2O [cytosol] + L-Threonine [extracellular space] → ADP [cytosol] + H+ [cytosol] + Phosphate [cytosol] + L-Threonine [cytosol]
   Genes: BIPGIN_01830 or BIPGIN_01831 or BIPGIN_03026

11. TRPabc
   ATP [cytosol] + H2O [cytosol] + L-Tryptophan [extracellular space] → ADP [cytosol] + H+ [cytosol] + Phosphate [cytosol] + L-Tryptophan [cytosol]
   Genes: BIPGIN_01830 or BIPGIN_01831 or BIPGIN_03026

12. TYRabc
   ATP [cytosol] + H2O [cytosol] + L-Tyrosine [extracellular space] → ADP [cytosol] + H+ [cytosol] + Phosphate [cytosol] + L-Tyrosine [cytosol]
   Genes: BIPGIN_01830 or BIPGIN_01831 or BIPGIN_03026